EMBL GEMs Enterococcus phoeniculicola ATCC BAA 412: Pyruvate metabolism
Organism: Enterococcus phoeniculicola ATCC BAA 412
9 reactions and 13 genes.
The model file names no subsystems; reactions are grouped by the subsystem or pathway that their identifiers have in BiGG, VMH, KEGG or MetaCyc, so a group may be only a fragment of its pathway.

- Acetate + ATP <=> Acetyl phosphate + ADP in the cytosol. Acetate kinase (EC 2.7.2.15), encoded by WP_010770131.1.
- Acetyl-CoA + Phosphate <=> Acetyl phosphate + CoA in the cytosol. Phosphotransacetylase (EC 2.3.1.8), encoded by WP_010767572.1 or WP_010769312.1.
- Reduced glutathione + D-Lactaldehyde + NAD+ <=> H+ + (R)-S-Lactoylglutathione + NADH in the cytosol. D-Lactaldehyde NAD+ oxidoreductase (glutathione-formylating), no gene assigned.
- H+ + Oxaloacetate => CO2 + Pyruvate in the cytosol. Oxaloacetate decarboxylase (EC 4.1.1.3), encoded by WP_010770044.1.
- CoA + Pyruvate => Acetyl-CoA + Formate in the cytosol. Pyruvate formate lyase (EC 2.3.1.54), encoded by WP_010768585.1 or (WP_010768584.1 and WP_010768585.1) or (WP_010769763.1 and WP_010769764.1).
- Acetaldehyde + CoA + NAD+ <=> Acetyl-CoA + H+ + NADH in the cytosol. Acetaldehyde dehydrogenase (acetylating) (EC 1.2.1.10), encoded by WP_010767571.1 or WP_010769583.1 or WP_010769753.1.
- Acetyl-CoA + 2 H+ + 2 NADH => CoA + Ethanol + 2 NAD+ in the cytosol. Acetaldehyde dehydrogenase, encoded by WP_010767571.1.
- Ethanol + NAD+ <=> Acetaldehyde + H+ + NADH in the cytosol. Alcohol dehydrogenase (ethanol) (EC 1.1.1.71), encoded by WP_010767571.1 or WP_010769760.1.
- H+ + H2O + 1.5 O2 + Phosphate + Pyruvate => Acetyl phosphate + CO2 + 2 Hydrogen peroxide in the cytosol. Pyruvate Oxidase (2), encoded by WP_010766818.1.

Genes: WP_010767571.1, WP_010769583.1, WP_010769753.1, WP_010770131.1, WP_010769760.1, WP_010770044.1, WP_010768585.1, WP_010768584.1, WP_010769763.1, WP_010769764.1, WP_010766818.1, WP_010767572.1, WP_010769312.1